One subsystem of KBase model GCF_000025405.2, a genome-scale metabolic model of Pantoea ananatis LMG 20103: 15 reactions and 14 genes.
The model file names no subsystems; reactions are grouped by the subsystem or pathway that their identifiers have in BiGG, VMH, KEGG or MetaCyc, so a group may be only a fragment of its pathway.

1. NADPH:NAD+ oxidoreductase (B-specific), EC 1.6.1.1, 1.6.1.2, 1.6.1.3
   NAD + NADPH <=> NADH + NADP  (cytosol)
   Genes: PANA_RS19520 or PANA_RS10165 or PANA_RS10160

2. ATP:NAD+ 2'-phosphotransferase, EC 2.7.1.23
   ATP + NAD <=> NADP + ADP + H+  (cytosol)
   Genes: PANA_RS14755

3. L-aspartate:oxygen oxidoreductase, EC 1.4.3.16
   O2 + L-Aspartate => H2O2 + H+ + Iminoaspartate  (cytosol)
   Genes: PANA_RS14725

4. glycerone phosphate:iminosuccinate alkyltransferase (cyclizing), EC 2.5.1.72
   Glycerone-phosphate + Iminoaspartate => 2 H2O + Phosphate + Quinolinate  (cytosol)
   Genes: PANA_RS06140

5. Nicotinate-nucleotide:pyrophosphate phosphoribosyltransferase (carboxylating), EC 2.4.2.19
   H+ + PRPP + Quinolinate => CO2 + PPi + Nicotinate ribonucleotide  (cytosol)
   Genes: PANA_RS03795

6. Nicotinate D-ribonucleotide phosphohydrolase, EC 3.1.3.5
   H2O + Nicotinate ribonucleotide => Phosphate + Nicotinate D-ribonucleoside  (cytosol)
   Genes: PANA_RS05310

7. Nicotinate D-ribonucleoside:orthophosphate ribosyltransferase, EC 2.4.2.1
   Phosphate + Nicotinate D-ribonucleoside <=> H+ + Niacin + Ribose 1-phosphate  (cytosol)
   Genes: PANA_RS16735

8. Nicotinate D-ribonucleotide:diphosphate phosphoribosyltransferase, EC 2.4.2.11
   PPi + Nicotinate ribonucleotide <=> PRPP + Niacin  (cytosol)
   Genes: PANA_RS07015

9. N-Ribosylnicotinamide:orthophosphate ribosyltransferase, EC 2.4.2.1
   Phosphate + N-Ribosylnicotinamide <=> H+ + Nicotinamide + Ribose 1-phosphate  (cytosol)
   Genes: PANA_RS16735

10. Nicotinamide amidohydrolase, EC 3.5.1.19, 3.5.1.4
   H2O + Nicotinamide => NH3 + Niacin  (cytosol)
   Genes: PANA_RS10720

11. ATP:nicotinamide-nucleotide adenylyltransferase, EC 2.7.7.1, 2.7.7.18
   ATP + Nicotinate ribonucleotide <=> PPi + Deamido-NAD  (cytosol)
   Genes: PANA_RS05770

12. deamido-NAD+:ammonia ligase (AMP-forming), EC 6.3.1.5, 6.3.5.1
   ATP + NH3 + Deamido-NAD => NAD + PPi + AMP + 2 H+  (cytosol)
   Genes: PANA_RS08585

13. Nicotinamide ribonucleotide phosphohydrolase, EC 3.1.3.5
   H2O + Nicotinamide ribonucleotide => Phosphate + N-Ribosylnicotinamide  (cytosol)
   Genes: PANA_RS05310

14. ATP:N-ribosylnicotinamide 5'-phosphotransferase, EC 2.7.1.22
   ATP + N-Ribosylnicotinamide <=> ADP + H+ + Nicotinamide ribonucleotide  (cytosol)
   Genes: PANA_RS03215

15. ATP:nicotinamide-nucleotide adenylyltransferase, EC 2.7.7.1, 2.7.7.18
   ATP + Nicotinamide ribonucleotide <=> NAD + PPi  (cytosol)
   Genes: PANA_RS03215

Genes: PANA_RS06140, PANA_RS05310, PANA_RS03795, PANA_RS10720, PANA_RS05770, PANA_RS16735, PANA_RS03215, PANA_RS19520, PANA_RS10165, PANA_RS10160, PANA_RS07015, PANA_RS14755, PANA_RS14725, PANA_RS08585

Subsystem: Nicotinate and nicotinamide metabolism